fwgem Ectocarpus sp6 SP: sucrose degradation II (sucrose synthase)
Organism: Ectocarpus
5 reactions and 21 genes.

1. ATP:D-fructose 6-phosphotransferase
   β-D-fructofuranose + ATP -> H+ + β-D-fructofuranose 6-phosphate + ADP  (cytosol)
   Genes: (Ecto_sp6_S_contig12_1965_1) or (Ecto_sp6_S_contig24_7495_1)

2. beta-D-Glucose 6-phosphate ketol-isomerase
   α-D-glucose 6-phosphate <-> β-D-fructofuranose 6-phosphate  (cytosol)
   Genes: (Ecto_sp6_S_contig276_8315_1 and Ecto_sp6_S_contig8_16970_1) or (Ecto_sp6_S_contig171_5008_1 and Ecto_sp6_S_contig145_3831_1 and Ecto_sp6_S_contig291_8710_1) or (Ecto_sp6_S_contig145_3831_1 and Ecto_sp6_S_contig291_8710_1) or (Ecto_sp6_S_contig171_5008_1) or (Ecto_sp6_S_contig291_8709_1)

3. UTP:alpha-D-glucose-1-phosphate uridylyltransferase
   UTP + α-D-glucopyranose 1-phosphate + H+ <-> UDP-α-D-glucose + diphosphate  (cytosol)
   Genes: (Ecto_sp6_S_contig98_18805_1) or (Ecto_sp6_S_contig173_5026_1) or (Ecto_sp6_S_contig21_6546_1) or (Ecto_sp6_S_contig100_726_1) or (Ecto_sp6_S_contig6_14558_1) or (Ecto_sp6_S_contig280_8506_1)

4. Sucrose synthase
   UDP-α-D-glucose + β-D-fructofuranose <-> sucrose + UDP + H+  (cytosol)
   Genes: (Ecto_sp6_S_contig5_13250_1) or (Ecto_sp6_S_contig5_13334_1)

5. alpha-D-Glucose 1-phosphate 1,6-phosphomutase
   α-D-glucopyranose 1-phosphate <-> D-glucopyranose 6-phosphate  (cytosol)
   Genes: (Ecto_sp6_S_contig41_11895_1) or (Ecto_sp6_S_contig21_6546_1) or (Ecto_sp6_S_contig8_17175_1) or (Ecto_sp6_S_contig4_11474_1) or (Ecto_sp6_S_contig133_3063_1) or (Ecto_sp6_S_contig133_3063_1 and Ecto_sp6_S_contig162_4680_1)